Lysine metabolism in Pseudomonas putida TRO1
Subsystem of AGORA2 Pseudomonas putida TRO1, a genome-scale metabolic model of Pseudomonas putida TRO1, version 2.01. It holds 19 reactions and 17 genes.
Reactions are grouped by the subsystem they have in other AGORA2 strains.

- L-pipecolic acid + NAD+ ⇌ 1-piperideine-2-carboxylate + H+ + NADH in the cytoplasm. Delta1-piperideine-2-carboxylate reductase (EC 1.5.1.21), encoded by C206_RS06170.
- L-pipecolic acid + NADP+ ⇌ 1-piperideine-2-carboxylate + H+ + NADPH in the cytoplasm. Delta1-piperideine-2-carboxylate reductase (EC 1.5.1.21), encoded by C206_RS06170.
- L-Aspartate 4-semialdehyde + Pyruvate ⇌ 4-hydroxy-tetrahydrodipicolinate + H2O + H+ in the cytoplasm. 4-hydroxy-tetrahydrodipicolinate synthase, encoded by 1227924.3.1944.peg or 1227924.3.321.peg or 1227924.3.5327.peg.
- 4-hydroxy-tetrahydrodipicolinate + H+ + NADH ⇌ H2O + NAD+ + 2,3,4,5-Tetrahydrodipicolinate in the cytoplasm. 4-hydroxy-tetrahydrodipicolinate reductase, encoded by 1227924.3.2055.peg or 1227924.3.3553.peg.
- H2O + Succinyl-CoA + 2,3,4,5-Tetrahydrodipicolinate → CoA + N-Succinyl-2-L-amino-6-oxoheptanedioate in the cytoplasm. tetrahydrodipicolinate succinylase (EC 2.3.1.117), encoded by 1227924.3.603.peg.
- 2-Oxoglutarate + N-Succinyl-LL-2,6-diaminoheptanedioate ⇌ L-glutamate + N-Succinyl-2-L-amino-6-oxoheptanedioate in the cytoplasm. succinyldiaminopimelate transaminase (EC 2.6.1.17), encoded by 1227924.3.599_9.peg.
- 5-Aminopentanoate + 2-Oxoglutarate ⇌ L-glutamate + 5-Oxopentanoate in the cytoplasm. 5-aminopentanoate:2-oxoglutarate aminotransferase (EC 2.6.1.48), no gene assigned.
- H2O + NAD+ + 5-Oxopentanoate ⇌ Glutarate + 2 H+ + NADH in the cytoplasm. glutarate-semialdehyde:NAD+ oxidoreductase (EC 1.2.1.20), encoded by C206_RS16650.
- ATP + CoA + Glutarate → ADP + glutaryl-CoA(5-) + phosphate in the cytoplasm. glutaryl-CoA synthetase (EC 6.2.1.6), no gene assigned.
- H2O + N6-Acetyl-LL-2,6-diaminoheptanedioate ⇌ LL-2,6-Diaminoheptanedioate + Acetate in the cytoplasm. N-acetyl-L,L-diaminopimelate deacetylase (EC 3.5.1.47), encoded by 1227924.3.2202_17.peg.
- LL-2,6-Diaminoheptanedioate ⇌ meso-2,6-Diaminoheptanedioate in the cytoplasm. diaminopimelate epimerase (EC 5.1.1.7), encoded by C206_RS11260.
- meso-2,6-Diaminoheptanedioate + H+ → CO2 + L-lysine in the cytoplasm. diaminopimelate decarboxylase (EC 4.1.1.20), encoded by 1227924.3.1870_22.peg.
- L-lysine + O2 → 5-Aminopentanamide + CO2 + H2O in the cytoplasm. L-Lysine:oxygen 2-oxidoreductase (decarboxylating), encoded by C206_RS14640.
- 5-Aminopentanamide + H2O → 5-Aminopentanoate + Ammonium in the cytoplasm. 5-Aminopentanamide amidohydrolase (EC 3.5.1.30), encoded by C206_RS14635.
- H+ + L-lysine → 1,5-Diaminopentane + CO2 in the cytoplasm. lysine decarboxylase (EC 4.1.1.18), encoded by C206_RS22410.
- 1,5-Diaminopentane + 2-Oxoglutarate → L-glutamate + H2O + H+ + Piperideine in the cytoplasm. Cadaverine aminotranferase, no gene assigned.
- 2 H2O + NAD+ + Piperideine → 5-Aminopentanoate + H+ + NADH in the cytoplasm. Piperideine dehydrogenase (EC 1.5.1), no gene assigned.
- L-pipecolic acid + O2 → Hydrogen peroxide + H+ + 1-piperideine-6-carboxylate in the cytoplasm. L-pipecolate oxidase (1.5.3.7), encoded by C206_RS05505.
- H2O + N-Succinyl-LL-2,6-diaminoheptanedioate → LL-2,6-Diaminoheptanedioate + Succinate in the cytoplasm. succinyl-diaminopimelate desuccinylase (EC 3.5.1.18), encoded by 1227924.3.608.peg.